Taurine and hypotaurine metabolism - Helicobacter pylori Shi470
KEGG pathway hps00430
Organism: Helicobacter pylori Shi470 (Prokaryotes > Bacteria > Campylobacterota > Helicobacter)
The steps and any description are KEGG's general ones. This genome's genes are matched to them by orthology.
Class: Metabolism > Metabolism of other amino acids

[Phosphate acetyltransferase-acetate kinase pathway, acetyl-CoA => acetate (module M00579, complete in this genome)]
1. Acetyl-CoA <=> Acetyl phosphate. Acetyl-CoA + Orthophosphate <=> CoA + Acetyl phosphate (R00230, EC 2.3.1.8). Catalysed by phosphate acetyltransferase: HPSH_04765.
2. Acetyl phosphate <=> Acetate. ATP + Acetate <=> ADP + Acetyl phosphate (R00315, EC 2.7.2.1). Catalysed by acetate kinase: HPSH_04760.

[Further reactions]
* Taurine => 5-L-Glutamyl-taurine. (5-L-Glutamyl)-peptide + Taurine <=> Peptide + 5-L-Glutamyl-taurine (R01687, EC 2.3.2.2). Catalysed by gamma-glutamyltranspeptidase / glutathione hydrolase: HPSH_05755.
* L-Alanine <=> Pyruvate. L-Alanine + NAD+ + H2O <=> Pyruvate + Ammonia + NADH + H+ (R00396, EC 1.4.1.1). Catalysed by alanine dehydrogenase: HPSH_07920.

[Modules complete in this genome]
* Phosphate acetyltransferase-acetate kinase pathway, acetyl-CoA => acetate (M00579)
